Phosphatidylethanolamine Biosynthesis PE(22:4(7Z,10Z,13Z,16Z)/15:0) (SMP0150790, PW152459)

Organism: Bos taurus
Category: Metabolite Pathway / Metabolic
Propagated by homology from SMP0015724

Description:
Phosphatidylethanolamines (PE) are a class of phospholipids that incorporate a phosphoric acid headgroup into a diacylglycerol backbone. They are the second most abundant phospholipid in eukaryotic cell membranes, and contrary to phosphatidylcholine, it is concentrated with phosphatidylserine in the cell membrane's inner leaflet. In Homo sapiens, there exist two phosphatidylethanolamine biosynthesis pathways. In the visualization, all enzymes that are dark green in colour are membrane-localized. The first pathway synthesizes phosphatidylethanolamine from ethanolamine via the Kennedy pathway. First, the cytosol-localized enzyme choline/ethanolamine kinase catalyzes the conversion of choline into phosphocholine. Second, choline-phosphate cytidylyltransferase, localized to the endoplasmic reticulum membrane, catalyzes the conversion of phosphocholine to CDP-choline. Last, choline/ethanolaminephosphotransferase catalyzes phosphatidylcholine biosynthesis from CDP-choline. It requires either magnesium or manganese ions as cofactors. Phosphatidylethanolamine is also synthesized from phosphatidylserine at the mitochondrial inner membrane by phosphatidylserine decarboxylase. Phosphatidylserine, itself, is synthesized using a base-exchange reaction with phosphatidylcholine. This reaction is catalyzed by phosphatidylserine synthase which is located in the endoplasmic reticulum membrane.

Proteins:
Ethanolamine-phosphate cytidylyltransferase (PCYT2, Q5EA75)

Metabolites:
Adenosine diphosphate; Adenosine triphosphate; Carbon dioxide; CDP-ethanolamine; Choline; Cytidine monophosphate; Cytidine triphosphate; DG(22:4(7Z,10Z,13Z,16Z)/15:0/0:0); Ethanolamine; Hydrogen Ion; L-Serine; O-Phosphoethanolamine; PC(22:4(7Z,10Z,13Z,16Z)/15:0); PE(22:4(7Z,10Z,13Z,16Z)/15:0); Phosphatidylcholine; PS(22:4(7Z,10Z,13Z,16Z)/15:0); Pyrophosphate

Reactions among these elements:
1. Ethanolamine + Adenosine triphosphate => O-Phosphoethanolamine + Adenosine diphosphate + Hydrogen Ion; catalyst: Choline/ethanolamine kinase
2. Cytidine triphosphate + O-Phosphoethanolamine => Pyrophosphate + CDP-ethanolamine; catalyst: Ethanolamine-phosphate cytidylyltransferase (PCYT2)
3. CDP-ethanolamine + DG(22:4(7Z,10Z,13Z,16Z)/15:0/0:0) => Cytidine monophosphate + PE(22:4(7Z,10Z,13Z,16Z)/15:0); catalyst: Choline/ethanolaminephosphotransferase
4. PC(22:4(7Z,10Z,13Z,16Z)/15:0) + L-Serine => Choline + PS(22:4(7Z,10Z,13Z,16Z)/15:0); catalyst: Phosphatidylserine synthase
5. PS(22:4(7Z,10Z,13Z,16Z)/15:0) => PE(22:4(7Z,10Z,13Z,16Z)/15:0) + Carbon dioxide; catalyst: Phosphatidylserine decarboxylase

References:
PMID 19393038, PMID 16305752, PMID 6859873